2420309.3 (emmamglass/PATHGENN): Thiamine metabolism
Organism: Streptococcus sp. FDAARGOS_521
8 reactions and 7 genes.
The model file names no subsystems; reactions are grouped by the subsystem or pathway that their identifiers have in BiGG, VMH, KEGG or MetaCyc, so a group may be only a fragment of its pathway.
Gene identifiers with a prefix, such as sak:SAK_0964, appear to be sequence matches in KEGG and can belong to other species.

- 4-Methyl-5--2-hydroxyethyl-thiazole + ATP <=> ADP + H+ + 4-Methyl-5--2-phosphoethyl-thiazole in the cytosol. Hydroxyethylthiazole Kinase (EC 2.7.1.50), encoded by sak:SAK_0964.
- 4-Methyl-5--2-phosphoethyl-thiazole + 4-Amino-2-methyl-5-diphosphomethylpyrimidine + H+ <=> Thiamine phosphate + PPi in the cytosol. Tmp-Ppase (EC 2.5.1.3), encoded by sag:SAG0842.
- H2O + Thiamine phosphate => Thiamin + Phosphate + H+ in the cytosol. Rxnqt-4191.D (EC 3.1.3.-, 3.1.3.100, 3.1.3.2), encoded by psuu:Psuf_007680 or sag:SAG1777.
- ATP + Thiamin <=> AMP + TPP + H+ in the cytosol. Thiamine Pyrophosphokinase (EC 2.7.6.2), encoded by sag:SAG1775.
- H2O + TPP <=> Phosphate + H+ + Thiamine phosphate in the cytosol. Thiamin Diphosphate Phosphohydrolase (EC 3.6.1.15), encoded by psuu:Psuf_007680 or sag:SAG1777.
- Toxopyrimidine + 4-Methyl-5--2-hydroxyethyl-thiazole => H2O + Thiamin in the cytosol. Thiamin Hydrolase (EC 3.5.99.2), encoded by sag:SAG0839.
- ATP + Toxopyrimidine <=> ADP + H+ + 4-Amino-5-phosphomethyl-2-methylpyrimidine in the cytosol. Hydroxymethylpyrimidine Kinase (Phosphorylating) (EC 2.7.1.49), encoded by sag:SAG0840.
- 4-Amino-5-phosphomethyl-2-methylpyrimidine + ATP <=> ADP + 4-Amino-2-methyl-5-diphosphomethylpyrimidine in the cytosol. Hydroxymethylpyrimidine Phosphokinase (EC 2.7.4.7), encoded by sag:SAG0840.

Genes: sag:SAG0842, sak:SAK_0964, psuu:Psuf_007680, sag:SAG1777, sag:SAG0839, sag:SAG1775, sag:SAG0840